Cardiolipin Biosynthesis CL(10:0/15:0/i-22:0/i-22:0) (SMP0178123)

Organism: Homo sapiens
Category: Metabolite Pathway / Metabolic

Description
Cardiolipin (CL) is an important component of the inner mitochondrial membrane where it constitutes about 20% of the total lipid composition. It is essential for the optimal function of numerous enzymes that are involved in mitochondrial energy metabolism (Wikipedia). Cardiolipin biosynthesis occurs mainly in the mitochondria, but there also exists an alternative synthesis route for CDP-diacylglycerol that takes place in the endoplasmic reticulum. This second route may supplement this pathway. All membrane-localized enzymes are coloured dark green in the image. First, dihydroxyacetone phosphate (or glycerone phosphate) from glycolysis is used by the cytosolic enzyme glycerol-3-phosphate dehydrogenase [NAD(+)] to synthesize sn-glycerol 3-phosphate. Second, the mitochondrial outer membrane enzyme glycerol-3-phosphate acyltransferase esterifies an acyl-group to the sn-1 position of sn-glycerol 3-phosphate to form 1-acyl-sn-glycerol 3-phosphate (lysophosphatidic acid or LPA). Third, the enzyme 1-acyl-sn-glycerol-3-phosphate acyltransferase converts LPA into phosphatidic acid (PA or 1,2-diacyl-sn-glycerol 3-phosphate) by esterifying an acyl-group to the sn-2 position of the glycerol backbone. PA is then transferred to the inner mitochondrial membrane to continue cardiolipin synthesis. Fourth, magnesium-dependent phosphatidate cytidylyltransferase catalyzes the conversion of PA into CDP-diacylglycerol. Fifth, CDP-diacylglycerol--glycerol-3-phosphate 3-phosphatidyltransferase synthesizes phosphatidylglycerophosphate (PGP). Sixth, phosphatidylglycerophosphatase and protein-tyrosine phosphatase dephosphorylates PGP to form phosphatidylglycerol (PG). Last, cardiolipin synthase catalyzes the synthesis of cardiolipin by transferring a phosphatidyl group from a second CDP-diacylglycerol to PG. It requires a divalent metal cation cofactor.

References
PMID 16678169, PMID 21173190, PMID 22409430, PMID 16460752, PMID 24549054, PMID 7772607, PMID 14702039, PMID 17974005